Ureaplasma parvum serovar 3 ATCC 700970 SEED model (ModelSEED/ProjectNotebooks): Reactions with no subsystem (part 1 of 2)
Organism: Ureaplasma parvum serovar 3
204 reactions and 154 genes.

- 2 Dianteisoheptadecanoylphosphatidylglycerol <=> Glycerol + Anteisoheptadecanoylcardiolipin (B. subtilis) in the cytosol. anteisoheptadecanoyl-cardiolipin synthase, encoded by peg.598.
- 2 Phosphatidylglycerol ditetradecanoyl <=> Glycerol + Myristoylcardiolipin (B. subtilis) in the cytosol. myristoyl-cardiolipin synthase, encoded by peg.598.
- 2 Phosphatidylglycerol dihexadecanoyl <=> Glycerol + Palmitoylcardiolipin (B. subtilis) in the cytosol. palmitoyl-cardiolipin synthase, encoded by peg.598.
- 2 Dianteisopentadecanoylphosphatidylglycerol <=> Glycerol + Anteisopentadecanoylcardiolipin (B. subtilis) in the cytosol. anteisopentadecanoyl-cardiolipin synthase, encoded by peg.598.
- 2 Phosphatidylglycerol dioctadecanoyl <=> Glycerol + Stearoylcardiolipin (B. subtilis) in the cytosol. stearoyl-cardiolipin synthase, encoded by peg.598.
- 2 Diisopentadecanoylphosphatidylglycerol <=> Glycerol + Isopentadecanoylcardiolipin (B. subtilis) in the cytosol. isopentadecanoyl-cardiolipin synthase, encoded by peg.598.
- 2 Diisotetradecanoylphosphatidylglycerol <=> Glycerol + Isotetradecanoylcardiolipin (B. subtilis) in the cytosol. isotetradecanoyl-cardiolipin synthase, encoded by peg.598.
- 2 Diisohexadecanoylphosphatidylglycerol <=> Glycerol + Isohexadecanoylcardiolipin (B. subtilis) in the cytosol. isohexadecanoyl-cardiolipin synthase, encoded by peg.598.
- 2 Diisoheptadecanoylphosphatidylglycerol <=> Glycerol + Isoheptadecanoylcardiolipin (B. subtilis) in the cytosol. isoheptadecanoyl-cardiolipin synthase, encoded by peg.598.
- NAD + TTP <=> NADP + dTDP in the cytosol. NAD kinase (dTTP) (EC 2.7.1.23), encoded by peg.179.
- H2O [cytosol] + ATP [cytosol] + Putrescine [extracellular] => ADP [cytosol] + Phosphate [cytosol] + H+ [cytosol] + Putrescine [cytosol]. Putrescine-ABC transport (EC 3.6.3.31), encoded by peg.108 and peg.109 and peg.110.
- 40 H2O + 40 ATP + 4.19604e-06 NAD + 3.74869e-06 NADP + 3.63583e-06 CoA + 1.57828e-05 PPi + 3.54761e-06 FAD + 1.12918e-05 Pyridoxal phosphate + 6.96185e-06 S-Adenosyl-L-methionine + 8.02826e-06 AMP + 5.05051e-05 Mn2+ + 6.29882e-06 GDP + 4.2735e-05 Zn2+ + 5.34188e-06 GTP + 8.62664e-06 CMP + 2.89352e-05 Sulfate + 5.78704e-06 CTP + 4.40917e-05 Cu2+ + 6.94444e-05 Ca2+ + 6.27038e-06 Tetrahydrofolate + 6.92713e-06 CDP + 7.93651e-05 Cl- + 3.08642e-05 Putrescine + 7.67342e-06 GMP + 4.7081e-05 Co2+ + 5.89762e-06 10-Formyltetrahydrofolate + 7.12251e-05 K+ + 7.38771e-06 Riboflavin + 0.000115741 Mg + 1.87688e-05 Spermidine + 6.07829e-06 5-Methyltetrahydrofolate + 4.96032e-05 Fe2+ + 4.96032e-05 fe3 + 1.87434e-05 tcam + 0.025 DNA + 0.05 mRNA + 0.5 Protein + 7.78089e-06 ACP => 40 ADP + 40 Phosphate + 40 H+ + Biomass + 7.78089e-06 apo-ACP in the cytosol. Biomass, encoded by BOF.
- CoA + apo-ACP <=> Adenosine 3-5-bisphosphate + ACP in the cytosol. CoA:apo-[acyl-carrier-protein] pantetheinephosphotransferase (EC 2.7.8.7), encoded by GAP FILLING.
- H2O + Adenosine 3-5-bisphosphate => Phosphate + AMP + H+ in the cytosol. Adenosine 3',5'-bisphosphate 3'(2')-phosphohydrolase (EC 3.1.3.7), encoded by GAP FILLING.
- Glycerol-3-phosphate + Tetradecenoyl-ACP => ACP + 1-tetradec-7-enoyl-sn-glycerol 3-phosphate in the cytosol. glycerol-3-phosphate acyltransferase (C14:1) (EC 2.3.1.15), encoded by peg.208 and peg.410.
- Tetradecenoyl-ACP + 1-tetradec-7-enoyl-sn-glycerol 3-phosphate => ACP + 1,2-ditetradec-7-enoyl-sn-glycerol 3-phosphate in the cytosol. 1-tetradec-7-enoyl-sn-glycerol 3-phosphate O-acyltransferase (n-C14:1) (EC 2.3.1.51), encoded by peg.348.
- CTP + 1,2-ditetradec-7-enoyl-sn-glycerol 3-phosphate <=> PPi + CDP-1,2-ditetradec-7-enoylglycerol in the cytosol. CDP-diacylglycerol synthetase (n-C14:1) (EC 2.7.7.41), encoded by peg.519.
- Glycerol-3-phosphate + CDP-1,2-ditetradec-7-enoylglycerol <=> CMP + Phosphatidylglycerophosphate ditetradec-7-enoyl in the cytosol. Phosphatidylglycerol synthase (n-C14:1) (EC 2.7.8.5), encoded by peg.368.
- Glycerol-3-phosphate + Dodecanoyl-ACP => ACP + 1-dodecanoyl-sn-glycerol 3-phosphate in the cytosol. glycerol-3-phosphate acyltransferase (C12:0) (EC 2.3.1.15), encoded by peg.208 and peg.410.
- Dodecanoyl-ACP + 1-dodecanoyl-sn-glycerol 3-phosphate => ACP + 1,2-didodecanoyl-sn-glycerol 3-phosphate in the cytosol. 1-tetradecanoyl-sn-glycerol 3-phosphate O-acyltransferase (n-C12:0) (EC 2.3.1.51), encoded by peg.348.
- CTP + 1,2-didodecanoyl-sn-glycerol 3-phosphate <=> PPi + CDP-1,2-didodecanoylglycerol in the cytosol. CDP-diacylglycerol synthetase (n-C12:0) (EC 2.7.7.41), encoded by peg.519.
- Glycerol-3-phosphate + CDP-1,2-didodecanoylglycerol <=> CMP + Phosphatidylglycerophosphate didodecanoyl in the cytosol. Phosphatidylglycerol synthase (n-C12:0) (EC 2.7.8.5), encoded by peg.368.
- Glycerol-3-phosphate + fa1coa => CoA + 1-isotetradecanoyl-sn-glycerol 3-phosphate in the cytosol. isotetradecanoyl-glycerol-3-phosphate O-acyltransferase (EC 2.3.1.15), encoded by peg.208 and peg.410.
- fa1coa + 1-isotetradecanoyl-sn-glycerol 3-phosphate => CoA + 1,2-diisotetradecanoyl-sn-glycerol 3-phosphate in the cytosol. isotetradecanoyl-1-acylglycerol-3-phosphate O-acyltransferase (EC 2.3.1.51), encoded by peg.348.
- CTP + 1,2-diisotetradecanoyl-sn-glycerol 3-phosphate <=> PPi + CDP-1,2-diisotetradecanoylglycerol in the cytosol. isotetradecanoyl-phosphatidate cytidylyltransferase (EC 2.7.7.41), encoded by peg.519.
- Glycerol-3-phosphate + CDP-1,2-diisotetradecanoylglycerol <=> CMP + Diisotetradecanoylphosphatidylglycerophosphate in the cytosol. isotetradecanoyl-CDPdiacylglycerol:sn-glycerol-3-phosphate 3-phosphatidyltransferase (EC 2.7.8.5), encoded by peg.368.
- H2O [cytosol] + ATP [cytosol] + Pb [cytosol] => ADP [cytosol] + Phosphate [cytosol] + H+ [cytosol] + Pb [extracellular]. Lead (Pb+2) ABC transporter, encoded by peg.205.
- NH3 [extracellular] <=> NH3 [cytosol]. Ammonia transport via diffusion, encoded by peg.221 and peg.222.
- Glycerol-3-phosphate + Octadecenoyl-ACP => ACP + 1-octadec-11-enoyl-sn-glycerol 3-phosphate in the cytosol. glycerol-3-phosphate acyltransferase (C18:1) (EC 2.3.1.15), encoded by peg.208 and peg.410.
- Octadecenoyl-ACP + 1-octadec-11-enoyl-sn-glycerol 3-phosphate => ACP + 1,2-dioctadec-11-enoyl-sn-glycerol 3-phosphate in the cytosol. 1-octadec-7-enoyl-sn-glycerol 3-phosphate O-acyltransferase (n-C18:1) (EC 2.3.1.51), encoded by peg.348.
- CTP + 1,2-dioctadec-11-enoyl-sn-glycerol 3-phosphate <=> PPi + CDP-1,2-dioctadec-11-enoylglycerol in the cytosol. CDP-diacylglycerol synthetase (n-C18:1) (EC 2.7.7.41), encoded by peg.519.
- Glycerol-3-phosphate + CDP-1,2-dioctadec-11-enoylglycerol <=> CMP + Phosphatidylglycerophosphate dioctadec-11-enoyl in the cytosol. Phosphatidylglycerol synthase (n-C18:1) (EC 2.7.8.5), encoded by peg.368.
- Glycerol-3-phosphate + Hexadecenoyl-ACP => ACP + 1-hexadec-9-enoyl-sn-glycerol 3-phosphate in the cytosol. glycerol-3-phosphate acyltransferase (C16:1) (EC 2.3.1.15), encoded by peg.208 and peg.410.
- Hexadecenoyl-ACP + 1-hexadec-9-enoyl-sn-glycerol 3-phosphate => ACP + 1,2-dihexadec-9-enoyl-sn-glycerol 3-phosphate in the cytosol. 1-hexadec-7-enoyl-sn-glycerol 3-phosphate O-acyltransferase (n-C16:1) (EC 2.3.1.51), encoded by peg.348.
- CTP + 1,2-dihexadec-9-enoyl-sn-glycerol 3-phosphate <=> PPi + CDP-1,2-dihexadec-9-enoylglycerol in the cytosol. CDP-diacylglycerol synthetase (n-C16:1) (EC 2.7.7.41), encoded by peg.519.
- Glycerol-3-phosphate + CDP-1,2-dihexadec-9-enoylglycerol <=> CMP + Phosphatidylglycerophosphate dihexadec-9-enoyl in the cytosol. Phosphatidylglycerol synthase (n-C16:1) (EC 2.7.8.5), encoded by peg.368.
- H2O [cytosol] + ATP [cytosol] + Phosphate [extracellular] <=> ADP [cytosol] + 2 Phosphate [cytosol] + H+ [cytosol]. Orthophosphate-ABC transport (EC 3.6.3.27, 3.A.1.7.-, 7.3.2.1), encoded by peg.201 and peg.202.
- H2O [cytosol] + ATP [cytosol] + ala-L-Thr-L [extracellular] => ADP [cytosol] + Phosphate [cytosol] + H+ [cytosol] + ala-L-Thr-L [cytosol]. Dipeptide transport via ABC system (ala-thr) (EC 3.A.1.5.-), encoded by peg.568 and peg.569 and peg.570.
- H2O + ala-L-Thr-L <=> L-Alanine + L-Threonine in the cytosol. aminopeptidase (EC 3.4.11.2), encoded by (peg.256) or (peg.514) or (peg.540).
- H2O + Ala-Leu <=> L-Alanine + L-Leucine in the cytosol. aminopeptidase (EC 3.4.11.2), encoded by (peg.256) or (peg.514) or (peg.540).
- H2O + H+ + met-L-ala-L <=> L-Alanine + L-Methionine in the cytosol. aminopeptidase, encoded by (peg.256) or (peg.514) or (peg.540).
- H2O + Ala-Gln <=> L-Alanine + L-Glutamine in the cytosol. aminopeptidase (EC 3.4.11.2), encoded by (peg.256) or (peg.514) or (peg.540).
- H2O + L-alanylglycine <=> Glycine + L-Alanine in the cytosol. aminopeptidase (EC 3.4.13.18), encoded by (peg.256) or (peg.514) or (peg.540).
- H2O + gly-glu-L <=> L-Glutamate + Glycine in the cytosol. aminopeptidase, encoded by (peg.256) or (peg.514) or (peg.540).
- 0.4928 L-Glutamate + 0.7723 Glycine + 0.5051 L-Alanine + 0.6114 L-Lysine + 0.2801 L-Aspartate + 0.3653 L-Arginine + 0.4928 L-Glutamine + 0.4091 L-Serine + 0.2145 L-Methionine + 0.1028 L-Tryptophan + 0.3329 L-Phenylalanine + 0.2097 L-Tyrosine + 0.1073 L-Cysteine + 0.6555 L-Leucine + 0.1546 L-Histidine + 0.3041 L-Proline + 0.2801 L-Asparagine + 0.5807 L-Valine + 0.3526 L-Threonine + 0.5107 L-Isoleucine <=> Protein in the cytosol. Protein synthesis (B. subtilis), encoded by peg.10 and peg.107 and peg.11 and peg.118 and peg.124 and peg.177 and peg.199 and peg.2 and peg.206 and peg.212 and peg.213 and peg.215 and peg.232 and peg.233 and peg.234 and peg.235 and peg.236 and peg.237 and peg.238 and peg.239 and peg.240 and peg.241 and peg.242 and peg.243 and peg.244 and peg.245 and peg.246 and peg.247 and peg.248 and peg.249 and peg.250 and peg.251 and peg.252 and peg.253 and peg.258 and peg.259 and peg.26 and peg.260 and peg.262 and peg.271 and peg.281 and peg.282 and peg.289 and peg.290 and peg.314 and peg.337 and peg.369 and peg.373 and peg.375 and peg.416 and peg.459 and peg.464 and peg.465 and peg.470 and peg.505 and peg.532 and peg.533 and peg.548 and peg.552 and peg.553 and peg.554 and peg.559 and peg.560 and peg.562 and peg.575 and peg.577 and peg.585 and peg.586 and peg.589 and peg.609 and peg.614 and peg.62 and peg.77.
- H2O + ala-L-glu-L <=> L-Glutamate + L-Alanine in the cytosol. aminopeptidase, encoded by (peg.256) or (peg.514) or (peg.540).
- L-Glutamine + D-fructose-6-phosphate <=> L-Glutamate + D-Glucosamine phosphate in the cytosol. L-Glutamine:D-fructose-6-phosphate aminotransferase (hexose (EC 2.6.1.16), encoded by GAP FILLING.
- D-Glucosamine1-phosphate <=> D-Glucosamine phosphate in the cytosol. D-Glucosamine 1-phosphate 1,6-phosphomutase (EC 5.4.2.10), encoded by GAP FILLING.
- H2O + ala-L-asp-L <=> L-Alanine + L-Aspartate in the cytosol. aminopeptidase (EC 3.4.11.2), encoded by (peg.256) or (peg.514) or (peg.540).
- H2O + Ala-His <=> L-Alanine + L-Histidine in the cytosol. aminopeptidase (EC 3.4.11.2), encoded by (peg.256) or (peg.514) or (peg.540).
- H2O + NAD + L-Alanine <=> NADH + NH3 + Pyruvate + H+ in the cytosol. L-Alanine:NAD+ oxidoreductase (deaminating) (EC 1.4.1.1), encoded by GAP FILLING.
- O2 + Phosphate + Pyruvate + 2 H+ => CO2 + H2O2 + Acetylphosphate in the cytosol. Pyruvate:oxygen 2-oxidoreductase (phosphorylating) (EC 1.2.3.3), encoded by GAP FILLING.
- Phosphate + H+ + D-fructose-6-phosphate <=> H2O + Acetylphosphate + D-Erythrose4-phosphate in the cytosol. D-Fructose-6-phosphate D-erythrose-4-phosphate-lyase (EC 4.1.2.9), encoded by GAP FILLING.
- Acetyl-CoA + Formate <=> CoA + Pyruvate in the cytosol. Acetyl-CoA:formate C-acetyltransferase (EC 2.3.1.54), encoded by GAP FILLING.
- H2O + gly-asp-L <=> Glycine + L-Aspartate in the cytosol. aminopeptidase (EC 3.4.11.2), encoded by (peg.256) or (peg.514) or (peg.540).
- H2O + Cys-Gly <=> Glycine + L-Cysteine in the cytosol. membrane alanyl aminopeptidase (EC 3.4.11.2), encoded by (peg.256) or (peg.514) or (peg.540).
- H2O + Gly-Tyr <=> Glycine + L-Tyrosine in the cytosol. Gly-Try aminopeptidase (EC 3.4.11.2), encoded by (peg.256) or (peg.514) or (peg.540).
- H2O + Gly-Gln <=> Glycine + L-Glutamine in the cytosol. aminopeptidase (EC 3.4.13.18), encoded by (peg.256) or (peg.514) or (peg.540).
- H2O + Gly-Leu <=> Glycine + L-Leucine in the cytosol. Gly-Leu aminopeptidase (EC 3.4.11.2), encoded by (peg.256) or (peg.514) or (peg.540).
- H2O + Gly-Phe <=> Glycine + L-Phenylalanine in the cytosol. Gly-Phe aminopeptidase (EC 3.4.11.2), encoded by (peg.256) or (peg.514) or (peg.540).
- H2O + gly-asn-L <=> Glycine + L-Asparagine in the cytosol. aminopeptidase (EC 3.4.11.2), encoded by (peg.256) or (peg.514) or (peg.540).
- H2O + Gly-Met <=> Glycine + L-Methionine in the cytosol. aminopeptidase (EC 3.4.11.2), encoded by (peg.256) or (peg.514) or (peg.540).
- H2O + Gly-Cys <=> Glycine + L-Cysteine in the cytosol. Gly-Cys aminopeptidase (EC 3.4.11.2), encoded by (peg.256) or (peg.514) or (peg.540).
- H2O + Glycine + 5-10-Methylenetetrahydrofolate <=> L-Serine + Tetrahydrofolate in the cytosol. 5,10-Methylenetetrahydrofolate:glycine hydroxymethyltransferase (EC 2.1.2.1), encoded by GAP FILLING.
- ATP + L-Tyrosine + L-Cysteine + 1-deoxy-D-xylulose5-phosphate => H2O + CO2 + PPi + AMP + L-Alanine + 4-Methyl-5--2-phosphoethyl-thiazole + 4-Hydroxy-benzylalcohol in the cytosol. thiazole phosphate synthesis, encoded by peg.424 and peg.461.
- H2O + L-Methionine + trdox <=> L-Methionine S-oxide + trdrd in the cytosol. L-methionine:oxidized-thioredoxin S-oxidoreductase (EC 1.8.4.13), encoded by peg.293.
- H2O2 + trdrd => 2 H2O + trdox in the cytosol. hydrogen peroxide reductase (thioredoxin) (EC 1.11.1.-), encoded by peg.599.
- L-Glutamine + Glyceraldehyde3-phosphate + D-Ribulose5-phosphate => 3 H2O + Phosphate + Pyridoxal phosphate + L-Glutamate + 2 H+ in the cytosol. rxn05144, encoded by GAP FILLING.
- H2O [cytosol] + ATP [cytosol] + met-L-ala-L [extracellular] => ADP [cytosol] + Phosphate [cytosol] + H+ [cytosol] + met-L-ala-L [cytosol]. Dipeptide transport via ABC system (met-ala) (EC 3.A.1.5.-), encoded by peg.568 and peg.569 and peg.570.
- PRPP + XAN => PPi + XMP in the cytosol. XMP:pyrophosphate phosphoribosyltransferase (EC 2.4.2.8), encoded by peg.105.
- H2O [cytosol] + ATP [cytosol] + gly-asp-L [extracellular] => ADP [cytosol] + Phosphate [cytosol] + H+ [cytosol] + gly-asp-L [cytosol]. Dipeptide transport via ABC system (gly-asp) (EC 3.6.3.23), encoded by peg.568 and peg.569 and peg.570.
- Glycerol-3-phosphate + Myristoyl-CoA => CoA + 1-tetradecanoyl-sn-glycerol 3-phosphate in the cytosol. myristoyl-glycerol-3-phosphate O-acyltransferase (EC 2.3.1.15), encoded by peg.208 and peg.410.
- Myristoyl-ACP + 1-tetradecanoyl-sn-glycerol 3-phosphate => ACP + 1,2-ditetradecanoyl-sn-glycerol 3-phosphate in the cytosol. 1-tetradecanoyl-sn-glycerol 3-phosphate O-acyltransferase (n-C14:0) (EC 2.3.1.51), encoded by peg.348.
- CTP + 1,2-ditetradecanoyl-sn-glycerol 3-phosphate <=> PPi + CDP-1,2-ditetradecanoylglycerol in the cytosol. CDP-diacylglycerol synthetase (n-C14:0) (EC 2.7.7.41), encoded by peg.519.
- Glycerol-3-phosphate + CDP-1,2-ditetradecanoylglycerol <=> CMP + Phosphatidylglycerophosphate ditetradecanoyl in the cytosol. Phosphatidylglycerol synthase (n-C14:0) (EC 2.7.8.5), encoded by peg.368.
- Myristoyl-CoA + 1-tetradecanoyl-sn-glycerol 3-phosphate => CoA + 1,2-ditetradecanoyl-sn-glycerol 3-phosphate in the cytosol. myristoyl-1-acylglycerol-3-phosphate O-acyltransferase (EC 2.3.1.51), encoded by peg.348.
- Glycerol-3-phosphate + fa4coa => CoA + 1-anteisopentadecanoyl-sn-glycerol 3-phosphate in the cytosol. anteisopentadecanoyl-glycerol-3-phosphate O-acyltransferase (EC 2.3.1.15), encoded by peg.208 and peg.410.
- fa4coa + 1-anteisopentadecanoyl-sn-glycerol 3-phosphate => CoA + 1,2-dianteisopentadecanoyl-sn-glycerol 3-phosphate in the cytosol. anteisopentadecanoyl-1-acylglycerol-3-phosphate O-acyltransferase (EC 2.3.1.51), encoded by peg.348.
- CTP + 1,2-dianteisopentadecanoyl-sn-glycerol 3-phosphate <=> PPi + CDP-1,2-dianteisopentadecanoylglycerol in the cytosol. anteisopentadecanoyl-phosphatidate cytidylyltransferase (EC 2.7.7.41), encoded by peg.519.
- Glycerol-3-phosphate + CDP-1,2-dianteisopentadecanoylglycerol <=> CMP + Dianteisopentadecanoylphosphatidylglycerophosphate in the cytosol. anteisopentadecanoyl-CDPdiacylglycerol:sn-glycerol-3-phosphate 3-phosphatidyltransferase (EC 2.7.8.5), encoded by peg.368.
- D-fructose-1-phosphate <=> Glycerone-phosphate + D-Glyceraldehyde in the cytosol. D-Fructose 1-phosphate D-glyceraldehyde-3-phosphate-lyase (EC 4.1.2.13), encoded by peg.606.
- AMP + H+ + Triphosphate <=> ADP + PPi in the cytosol. adenylate kinase (Inorganic triphosphate) (EC 2.7.4.3), encoded by peg.255.
- H2O [cytosol] + ATP [cytosol] + Hg2+ [cytosol] => ADP [cytosol] + Phosphate [cytosol] + H+ [cytosol] + Hg2+ [extracellular]. Mercury (Hg+2) ABC transporter, encoded by peg.205.
- H2O [cytosol] + ATP [cytosol] + Ferrichrome [extracellular] => ADP [cytosol] + Phosphate [cytosol] + H+ [cytosol] + Ferrichrome [cytosol]. Ferrichrome ABC transport, encoded by peg.442.
- H2O [cytosol] + ATP [cytosol] + ala-L-asp-L [extracellular] => ADP [cytosol] + Phosphate [cytosol] + H+ [cytosol] + ala-L-asp-L [cytosol]. Dipeptide transport via ABC system (ala-asp) (EC 3.6.3.23, 3.A.1.5.-), encoded by peg.568 and peg.569 and peg.570.
- H2O [cytosol] + ATP [cytosol] + Gly-Met [extracellular] => ADP [cytosol] + Phosphate [cytosol] + H+ [cytosol] + Gly-Met [cytosol]. Dipeptide transport via ABC system (gly-met) (EC 3.6.3.23, 3.A.1.5.-), encoded by peg.568 and peg.569 and peg.570.
- H2O [cytosol] + ATP [cytosol] + ala-L-glu-L [extracellular] => ADP [cytosol] + Phosphate [cytosol] + H+ [cytosol] + ala-L-glu-L [cytosol]. Dipeptide transport via ABC system (ala-glu) (EC 3.A.1.5.-), encoded by peg.568 and peg.569 and peg.570.
- H2O [cytosol] + ATP [cytosol] + Gly-Gln [extracellular] => ADP [cytosol] + Phosphate [cytosol] + H+ [cytosol] + Gly-Gln [cytosol]. Dipeptide transport via ABC system (gly-gln) (EC 3.6.3.23, 3.A.1.5.-), encoded by peg.568 and peg.569 and peg.570.
- H2O [cytosol] + ATP [cytosol] + Ala-Leu [extracellular] => ADP [cytosol] + Phosphate [cytosol] + H+ [cytosol] + Ala-Leu [cytosol]. Dipeptide transport via ABC system (ala-leu) (EC 3.6.3.23, 3.A.1.5.-), encoded by peg.568 and peg.569 and peg.570.
- H2O [cytosol] + ATP [cytosol] + gly-pro-L [extracellular] => ADP [cytosol] + Phosphate [cytosol] + H+ [cytosol] + gly-pro-L [cytosol]. Dipeptide transport via ABC system (gly-pro-L) (EC 3.A.1.5.-), encoded by peg.568 and peg.569 and peg.570.
- H2O + gly-pro-L => Glycine + H+ + L-Proline in the cytosol. aminopeptidase (EC 3.4.11.2), encoded by (peg.256) or (peg.514) or (peg.540).
- ITP + Cytidine <=> CMP + IDP in the cytosol. ITP:cytidine 5'-phosphotransferase (EC 2.7.1.48), encoded by peg.346.
- ATP + GTP <=> AMP + Guanosine 5'-triphosphate,3'-diphosphate in the cytosol. ATP:GTP 3'-pyrophosphotransferase (EC 2.7.6.5), encoded by peg.287.
- Glycerol-3-phosphate + fa11coa => CoA + 1-isoheptadecanoyl-sn-glycerol 3-phosphate in the cytosol. isoheptadecanoyl-glycerol-3-phosphate O-acyltransferase (EC 2.3.1.15), encoded by peg.208 and peg.410.
- fa11coa + 1-isoheptadecanoyl-sn-glycerol 3-phosphate => CoA + 1,2-diisoheptadecanoyl-sn-glycerol 3-phosphate in the cytosol. isoheptadecanoyl-1-acylglycerol-3-phosphate O-acyltransferase (EC 2.3.1.51), encoded by peg.348.
- CTP + 1,2-diisoheptadecanoyl-sn-glycerol 3-phosphate <=> PPi + CDP-1,2-diisoheptadecanoylglycerol in the cytosol. isoheptadecanoyl-phosphatidate cytidylyltransferase (EC 2.7.7.41), encoded by peg.519.